KBase model GCF_000021385.1, a genome-scale metabolic model of Nitratidesulfovibrio vulgaris str. 'Miyazaki F': subsystems with one or two reactions
The model file names no subsystems; reactions are grouped by the subsystem or pathway that their identifiers have in BiGG, VMH, KEGG or MetaCyc, so a group may be only a fragment of its pathway.

Biosynthesis of siderophore group nonribosomal peptides
1. Isochorismate pyruvate-hydrolase, EC 3.3.2.1
   H2O + Isochorismate → Pyruvate + 2,3-Dihydroxy-2,3-dihydrobenzoate  (cytosol)
   Genes: DVMF_RS11315

Cysteine Metabolism
1. Sulfate adenyltransferase
   H2O + ATP + GTP + Sulfate ⇌ Phosphate + PPi + GDP + H+ + APS  (cytosol)
   Genes: DVMF_RS00960
2. O3-acetyl-L-serine:thiosulfate 2-amino-2-carboxyethyltransferase (reducing, L-cysteine-forming), EC 2.5.1.47, 2.5.1.49
   H2S2O3 + O-Acetyl-L-serine + trdrd → Acetate + H+ + Sulfite + L-Cysteine + trdox  (cytosol)
   Genes: DVMF_RS13480

superpathway of (Kdo)2-lipid A biosynthesis
1. D-arabinose-5-phosphate aldose-ketose-isomerase, EC 5.3.1.13
   D-Arabinose5-phosphate ⇌ D-Ribulose5-phosphate  (cytosol)
   Genes: DVMF_RS11710

(aminomethyl)phosphonate degradation
1. diphosphate phosphohydrolase, EC 3.6.1.1
   H2O + PPi → 2 Phosphate + H+  (cytosol)
   Genes: DVMF_RS02160

Tyrosine metabolism
1. rxn01203, EC 4.1.2.-
   2,4-Dihydroxyhept-2-enedioate → Pyruvate + 4-Oxobutanoate  (cytosol)
   Genes: DVMF_RS09575
2. L-tyrosine carboxy-lyase (tyramine-forming), EC 4.1.1.25, 4.1.1.28
   H+ + L-Tyrosine → CO2 + Tyramine  (cytosol)
   Genes: DVMF_RS14735

Taurine and hypotaurine metabolism
1. ATP:acetate phosphotransferase, EC 2.7.2.1, 2.7.2.15
   ATP + Acetate ⇌ ADP + Acetylphosphate  (cytosol)
   Genes: DVMF_RS09405
2. acetyl-CoA:phosphate acetyltransferase, EC 2.3.1.8
   Phosphate + Acetyl-CoA ⇌ CoA + Acetylphosphate  (cytosol)
   Genes: DVMF_RS09400

Transport, Vacuolar
1. H2Ot5
   H2O [cytosol] → H2O [extracellular space]
2. L-lysine transport out via proton antiport reversible
   L-Lysine [cytosol] + H+ [extracellular space] ⇌ L-Lysine [extracellular space] + H+ [cytosol]
   Genes: DVMF_RS01215 and DVMF_RS10710

Inositol phosphate metabolism
1. 1D-myo-Inositol 1-phosphate phosphohydrolase, EC 3.1.3.25
   H2O + Inositol 1-phosphate → Phosphate + L-Inositol  (cytosol)
   Genes: DVMF_RS01785 and DVMF_RS05355
2. 1D-myo-Inositol 4-phosphate phosphohydrolase, EC 3.1.3.25
   H2O + Inositol 4-phosphate → Phosphate + L-Inositol  (cytosol)
   Genes: DVMF_RS01785 and DVMF_RS05355

Purine and Pyrimidine Biosynthesis
1. dihydroorotic acid (menaquinone-8), EC 1.3.3.1
   S-Dihydroorotate + Menaquinone 8 → Orotate + Menaquinol 8  (cytosol)
   Genes: DVMF_RS10805 and DVMF_RS10810

Cyanoamino acid metabolism
1. (5-Glutamyl)-peptide:amino-acid 5-glutamyltransferase, EC 2.3.2.2
   L-Glutamate + L-3-Cyanoalanine ⇌ H2O + gamma-Glutamyl-beta-cyanoalanine  (cytosol)
   Genes: DVMF_RS15755

Sulfur metabolism
1. AMP,sulfite:acceptor oxidoreductase (adenosine-5'-phosphosulfate-forming), EC 1.8.99.2
   APS + FADH2 → FAD + AMP + 2 H+ + Sulfite  (cytosol)
   Genes: DVMF_RS08655 and DVMF_RS08650 and DVMF_RS14615 and DVMF_RS14620
2. hydrogen-sulfide:NADP+ oxidoreductase, EC 1.8.1.2, 1.8.2.2
   3 NADPH + 3 H+ + Sulfite → 3 H2O + 3 NADP + H2S  (cytosol)

glycerol degradation I
1. glycerol transport in/out via diffusion reversible
   Glycerol [cytosol] ⇌ Glycerol [extracellular space]
   Genes: DVMF_RS04120

superpathway of phospholipid biosynthesis I (bacteria)
1. acyl-CoA:sn-glycerol-3-phosphate 1-O-acyltransferase, EC 2.3.1.15
   Glycerol-3-phosphate + strcoa → CoA + 1-octadecanoyl-sn-glycerol 3-phosphate  (cytosol)
   Genes: DVMF_RS15680 and DVMF_RS09805

Carbon fixation in photosynthetic organisms
1. Sedoheptulose 1,7-bisphosphate D-glyceraldehyde-3-phosphate-lyase, EC 4.1.2.-, 4.1.2.13
   Sedoheptulose 1,7-bisphosphate ⇌ Glycerone-phosphate + D-Erythrose4-phosphate  (cytosol)
   Genes: DVMF_RS00090
2. D-Fructose 6-phosphate:D-glyceraldehyde-3-phosphate glycolaldehyde transferase, EC 2.2.1.1
   D-fructose-6-phosphate + Glyceraldehyde3-phosphate ⇌ D-Xylulose5-phosphate + D-Erythrose4-phosphate  (cytosol)
   Genes: DVMF_RS04975

Peptidoglycan Metabolism
1. Undecaprenyl-diphospho-N-acetylmuramoyl-(N-acetylglucosamine)-, EC 6.3.1.2
   ATP + NH3 + Undecaprenyl-diphospho-N-acetylmuramoyl-(N-acetylglucosamine)-L-alanyl-D-glutamyl-L-lysyl-D-alanyl-D-alanine → ADP + Phosphate + H+ + Undecaprenyl-diphospho-N-acetylmuramoyl-(N-acetylglucosamine)-L-alanyl-D-glutaminyl-L-lysyl-D-alanyl-D-alanine  (cytosol)
   Genes: DVMF_RS10585

Pentose and glucuronate interconversions
1. UTP:alpha-D-glucose-1-phosphate uridylyltransferase, EC 2.7.7.9
   UTP + Glucose-1-phosphate ⇌ PPi + UDP-glucose  (cytosol)
   Genes: DVMF_RS16020 and DVMF_RS00330
2. D-altronate hydro-lyase (2-dehydro-3-deoxy-D-gluconate-forming), EC 4.2.1.7
   D-Altronate → H2O + 2-keto-3-deoxygluconate  (cytosol)
   Genes: DVMF_RS10105 and DVMF_RS10115

superoxide radicals degradation
1. Superoxide:superoxide oxidoreductase, EC 1.15.1.1
   2 H+ + 2 O2- → O2 + H2O2  (cytosol)
   Genes: DVMF_RS10020

Tryptophan metabolism
1. L-Tryptophan decarboxy-lyase, EC 4.1.1.105, 4.1.1.28
   L-Tryptophan + H+ → CO2 + Tryptamine  (cytosol)
   Genes: DVMF_RS14735
2. 3-(indol-3-yl)pyruvate carboxy-lyase [(2-indol-3-yl)acetaldehyde-forming], EC 4.1.1.43, 4.1.1.74
   H+ + Indolepyruvate → CO2 + Indoleacetaldehyde  (cytosol)
   Genes: DVMF_RS14735

superpathway of chorismate metabolism
1. GTP 7,8-8,9-dihydrolase, EC 3.5.4.16
   H2O + GTP → Formate + H+ + 7,8-Dihydroneopterin 3'-triphosphate  (cytosol)
   Genes: DVMF_RS06715
2. 1,4-dihydroxy-2-naphthoate octaprenyltransferase, EC 2.5.1.74
   1-4-Dihydroxy-2-naphthoate + Farnesylfarnesylgeraniol → CO2 + PPi + 2-Demethylmenaquinol 8  (cytosol)

Lysine degradation
1. 6-Amino-2-oxohexanoate cyclation
   2-Oxo-6-aminocaproate → H2O + H+ + delta1-Piperideine-2-carboxylate  (cytosol)

Galactose metabolism
1. UDPglucose 4-epimerase, EC 5.1.3.2
   UDP-glucose ⇌ UDP-galactose  (cytosol)
   Genes: DVMF_RS00715

Citric Acid Cycle
1. fumarate reductase, EC 1.3.99.1
   Fumarate + Menaquinol 8 ⇌ Succinate + Menaquinone 8  (cytosol)
   Genes: DVMF_RS12480 or (DVMF_RS12480 and DVMF_RS12485 and DVMF_RS05770)
2. fumarate reductase, EC 1.3.99.1
   Fumarate + 2-Demethylmenaquinol 8 ⇌ Succinate + 2-Demethylmenaquinone 8  (cytosol)
   Genes: DVMF_RS12480 or (DVMF_RS05770 and DVMF_RS12485 and DVMF_RS12480)

Oxidoreduction of electron transfer metabolites
1. NADH dehydrogenase (ubiquinone-8 & 3.5 protons), EC 1.6.5.3
   NADH [cytosol] + 4.5 H+ [cytosol] + Ubiquinone-8 [cytosol] ⇌ NAD [cytosol] + 3.5 H+ [extracellular space] + Ubiquinol-8 [cytosol]
   Genes: DVMF_RS08130 and DVMF_RS08120 and DVMF_RS08110 and DVMF_RS08165 and DVMF_RS08170 and DVMF_RS08140 and DVMF_RS08125 and DVMF_RS08145 and DVMF_RS08135 and DVMF_RS08150 and DVMF_RS08115

rubber biosynthesis
1. Farnesyl diphosphate:Isopentenyl diphosphate farnesyl cistransferase, EC 2.5.1.-
   Isopentenyldiphosphate + Farnesyldiphosphate → PPi + H+ + trans,trans,cis-Geranylgeranyl diphosphate  (cytosol)
   Genes: DVMF_RS14745

Lipid A-core biosynthesis (E. coli K-12)
1. heptosyltransferase I (LPS core synthesis), EC 2.4.-.-
   3 H+ + kdo2-lipid a + ADP-L-glycero-D-manno-heptose → ADP + heptosyl-kdo2-lipidA  (cytosol)
2. heptosyltransferase II (LPS core synthesis), EC 2.-.-.-
   ADP-L-glycero-D-manno-heptose + heptosyl-kdo2-lipidA ⇌ ADP + heptosyl-heptosyl-kdo2-lipidA  (cytosol)
   Genes: DVMF_RS08000 and DVMF_RS03140 and DVMF_RS15840

glycerol degradation V
1. Phosphoenolpyruvate:glycerone phosphotransferase, EC 2.7.1.121
   Phosphoenolpyruvate + Glycerone ⇌ Pyruvate + Glycerone-phosphate  (cytosol)
   Genes: DVMF_RS13115 or DVMF_RS13115 or DVMF_RS13115 or DVMF_RS13110 or DVMF_RS13115 or DVMF_RS13105

Glutathione metabolism
1. glutathione gamma-glutamylaminopeptidase, EC 2.3.2.2, 3.4.19.13
   H2O + GSH ⇌ L-Glutamate + Cys-Gly  (cytosol)
   Genes: DVMF_RS15755
2. L-cysteinylglycine dipeptidase, EC 3.4.11.1, 3.4.11.2, 3.4.11.23
   H2O + Cys-Gly ⇌ Glycine + L-Cysteine  (cytosol)
   Genes: DVMF_RS00525 or DVMF_RS07820 or DVMF_RS04270 or DVMF_RS04270

ATP biosynthesis
1. F(1)-ATPase, EC 3.6.3.14, 7.1.2.2
   ADP [cytosol] + Phosphate [cytosol] + 4 H+ [extracellular space] ⇌ H2O [cytosol] + ATP [cytosol] + 3 H+ [cytosol]
   Genes: DVMF_RS14305 and DVMF_RS07035 and DVMF_RS14300 and DVMF_RS14315 and DVMF_RS14310 and DVMF_RS14295

adenosylcobalamin biosynthesis II (aerobic)
1. S-adenosyl-L-methionine:uroporphyrinogen-III C-methyltransferase, EC 2.1.1.107
   S-Adenosyl-L-methionine + UroporphyrinogenIII ⇌ S-Adenosyl-homocysteine + H+ + Precorrin 1  (cytosol)
   Genes: DVMF_RS13990
2. S-adenosyl-L-methionine:precorrin-1 C-methyltransferase, EC 2.1.1.107
   S-Adenosyl-L-methionine + Precorrin 1 ⇌ S-Adenosyl-homocysteine + Precorrin 2  (cytosol)
   Genes: DVMF_RS13990

D-Alanine metabolism
1. alanine racemase, EC 5.1.1.1
   L-Alanine ⇌ D-Alanine  (cytosol)
   Genes: DVMF_RS06855
2. D-AlanineD-Alanine ligase (ADP-forming), EC 6.3.2.4
   ATP + 2 D-Alanine → ADP + Phosphate + H+ + Ala-Ala  (cytosol)

Butanoate metabolism
1. Acetoacetate:CoA ligase (AMP-forming), EC 6.2.1.16
   ATP + CoA + Acetoacetate → PPi + AMP + H+ + Acetoacetyl-CoA  (cytosol)
   Genes: DVMF_RS11960 and DVMF_RS11375 and DVMF_RS01325
2. ATP:butanoate 1-phosphotransferase, EC 2.7.2.7
   ATP + Butyrate ⇌ ADP + Butanoylphosphate  (cytosol)
   Genes: DVMF_RS13320

aerobic respiration I (cytochrome c)
1. dihydronicotinamide adenine dinucleotide-coenzyme Q reductase, EC 1.6.5.2, 1.6.5.3, 1.6.5.9
   NADH + H+ + Ubiquinone-8 → NAD + Ubiquinol-8  (cytosol)
   Genes: DVMF_RS04610
2. fumarate reductase complex (i.e. FRD, involved in anaerobic respiration, repressed in aerobic respiration), EC 1.3.5.1, 1.3.99.1
   Succinate + Ubiquinone-8 ⇌ Fumarate + Ubiquinol-8  (cytosol)
   Genes: DVMF_RS12480 or (DVMF_RS12480 and DVMF_RS12485 and DVMF_RS05770)

Selenocompound metabolism
1. ATP:selenide, water phosphotransferase, EC 2.7.9.3
   H2O + ATP + Selenide ⇌ Phosphate + AMP + 2 H+ + Selenophosphate  (cytosol)
   Genes: DVMF_RS00560 and DVMF_RS11810

Benzoate degradation
1. 4-Carboxymuconolactone carboxy-lyase, EC 4.1.1.44
   H+ + 4-Carboxymuconolactone → CO2 + 3-oxoadipate-enol-lactone  (cytosol)
   Genes: DVMF_RS14880
2. 4-oxalocrotonate tautomerase, EC 5.3.2.-, 5.3.2.6
   2-Hydroxymuconate → 4-Oxalocrotonate  (cytosol)
   Genes: DVMF_RS15035 and DVMF_RS09930

long-chain fatty acid activation
1. acyl-coenzyme A ligase, EC 6.2.1.3
   ATP + CoA + ocdca → PPi + AMP + H+ + strcoa  (cytosol)
   Genes: DVMF_RS11960 and DVMF_RS11375 and DVMF_RS01325
2. acyl-coenzyme A ligase, EC 6.2.1.3
   ATP + CoA + Myristic acid → PPi + AMP + H+ + Myristoyl-CoA  (cytosol)
   Genes: DVMF_RS11960 and DVMF_RS11375 and DVMF_RS01325

Central Metabolism
1. 2-oxoglutarate synthase (rev), EC 1.2.7.3
   CO2 + H+ + Succinyl-CoA + Reducedferredoxin ⇌ CoA + 2-Oxoglutarate + Oxidizedferredoxin  (cytosol)
   Genes: (DVMF_RS03080 and DVMF_RS00975 and DVMF_RS10365) or (DVMF_RS10375 and DVMF_RS03090) or (DVMF_RS03085 and DVMF_RS10370 and DVMF_RS00980) or (DVMF_RS10360 and DVMF_RS03075)

Carbon fixation pathways in prokaryotes
1. Succinate:(acceptor) oxidoreductase, EC 1.3.99.1
   Fumarate + FADH2 → FAD + Succinate + H+  (cytosol)
   Genes: DVMF_RS05770 and DVMF_RS12485 and DVMF_RS12480

Channel-type facilitator
1. potassium transport out via proton antiport, EC 2.A.37.-.-
   H+ [extracellular space] + K+ [cytosol] ⇌ H+ [cytosol] + K+ [extracellular space]
   Genes: DVMF_RS07830 or DVMF_RS07835

Nucleotide Metabolism
1. adenylate kinase (Inorganic triphosphate)
   AMP + Triphosphate ⇌ ADP + PPi  (cytosol)
   Genes: DVMF_RS01520

superpathway of histidine, purine, and pyrimidine biosynthesis
1. (S)-dihydroorotate:quinone oxidoreductase, EC 1.3.3.1, 1.3.5.2
   S-Dihydroorotate + Ubiquinone-8 → Orotate + Ubiquinol-8  (cytosol)
   Genes: DVMF_RS10805 and DVMF_RS10810

Transport, Outer Membrane Porin
1. Potassium uptake, EC 1.A.1.-.-
   K+ [extracellular space] ⇌ K+ [cytosol]
   Genes: DVMF_RS12835

pyruvate fermentation to ethanol II
1. pyruvate carboxy-lyase (acetaldehyde-forming), EC 4.1.1.1
   Pyruvate + H+ ⇌ CO2 + Acetaldehyde  (cytosol)
   Genes: DVMF_RS00165

superpathway of purine nucleotides de novo biosynthesis II
1. glycinamide ribonucleotide transformylase, EC 2.1.2.-
   ATP + Formate + GAR → ADP + Phosphate + H+ + N-Formyl-GAR  (cytosol)
   Genes: DVMF_RS13935

Fatty acid activation
1. fatty-acid--CoA ligase (octadecenoate)
   ATP + CoA + octadecenoate → PPi + AMP + Octadecenoyl-CoA  (cytosol)
   Genes: DVMF_RS11960 and DVMF_RS11375 and DVMF_RS01325

Valine, leucine, and isoleucine metabolism
1. 3-isopropylmalate dehydrogenase
   NAD + 2-Isopropylmalate → NADH + CO2 + 4MOP  (cytosol)

Fatty acid synthesis
1. Fatty acid biosynthesis (n-C18:0)
   16 NADPH + 15 H+ + Acetoacetyl-ACP + 7 Malonyl-acyl-carrierprotein- → 8 H2O + 16 NADP + 7 CO2 + 7 ACP + Octadecanoyl-ACP  (cytosol)

Lipids
1. b-ketoacyl synthetase (n-C14:0)
   12 NADPH + Acetyl-CoA + 17 H+ + 6 Malonyl-CoA → 5 H2O + 12 NADP + 7 CoA + 6 CO2 + Myristic acid  (cytosol)

Toluene degradation
1. 4-Hydroxybenzaldehyde:NADP+ oxidoreductase, EC 1.2.1.7
   H2O + NADP + p-Hydroxybenzaldehyde → NADPH + 2 H+ + 4-Hydroxybenzoate  (cytosol)

L-lysine biosynthesis I
1. L-Aspartate-4-semialdehyde hydro-lyase (adding pyruvate and cyclizing), EC 4.2.1.52
   Pyruvate + L-Aspartate4-semialdehyde → 2 H2O + H+ + Dihydrodipicolinate  (cytosol)

L-leucine degradation I
1. 4-methyl-2-oxopentanoate:NAD+ oxidoreductase (CoA-mehtylpropanoylating), EC 1.2.1.25
   NAD + CoA + 4MOP → NADH + CO2 + Isovaleryl-CoA  (cytosol)

Teichoic acid biosynthesis
1. trans-hexaprenyltranstransferase, EC 2.5.1.-, 2.5.1.30
   Isopentenyldiphosphate + all-trans-Hexaprenyl diphosphate → PPi + H+ + all-trans-Heptaprenyl diphosphate  (cytosol)

Threonine and Lysine Metabolism
1. diaminopimelate dehydrogenase
   NADPH + NH3 + 2 H+ + tetrahydrodipicolinate → NADP + meso-2,6-Diaminopimelate  (cytosol)

L-isoleucine degradation I
1. (S)-3-methyl-2-oxopentanoate:NAD+ 2-oxidoreductase (CoA-methylbutanoylating), EC 1.2.1.-, 1.2.1.25
   NAD + CoA + 3MOP → NADH + CO2 + 2-Methylbutyryl-CoA  (cytosol)